Oscillatoria-nigro-viridis (paromita98/RECONSTRUCTION-OF-GENOME-SCALE-METABOLIC-MODEL): L-lysine degradation XI (mammalian)
Organism: an organism or community that the file does not name
4 reactions and 2 genes.

1. L-2-Aminoadipate-6-semialdehyde:NAD(P)+ 6-oxidoreductase (rxn02224_c0), EC 1.2.1.31
   PPi + alpha-Aminoadipoyl-C6-AMP -> ATP + L-2-Aminoadipate  (cytosol)
   Genes: NC_019729_1_6194850_6190492

2. L-2-Aminoadipate:2-oxoglutarate aminotransferase (rxn01423_c0), EC 2.6.1.39
   2-Oxoglutarate + L-2-Aminoadipate <-> L-Glutamate + 2-Oxoadipate  (cytosol)
   Genes: NC_019729_1_1965536_1966696

3. L-2-Aminoadipate-6-semialdehyde:NAD+ 6-oxidoreductase (rxn02226_c0), EC 1.2.1.31
   H2O + NAD + 2-Aminoadipate 6-semialdehyde <-> 2 H+ + NADH + L-2-Aminoadipate  (cytosol)
   Genes: NC_019729_1_6194850_6190492

4. L-2-Aminoadipate-6-semialdehyde:NADP+ 6-oxidoreductase (rxn02227_c0), EC 1.2.1.31
   H2O + NADP + 2-Aminoadipate 6-semialdehyde <-> 2 H+ + NADPH + L-2-Aminoadipate  (cytosol)
   Genes: NC_019729_1_6194850_6190492

Genes: NC_019729_1_1965536_1966696, NC_019729_1_6194850_6190492